B_wexlerae (DriesClose/Validation-PaRMMoSaHN), a genome-scale metabolic model of an organism or community that the file does not name: subsystems with one or two reactions (part 4 of 4)

L-ascorbate degradation I (bacterial, anaerobic)
- L-ribulose-5-phosphate ⇌ L-Xylulose 5-phosphate in the cytosol. L-ribulose-5-phosphate 3-epimerase (EC 5.1.3.22), encoded by KMAKEL_12075.
- L-ribulose-5-phosphate ⇌ D-Xylulose5-phosphate in the cytosol. L-ribulose-5-phosphate 4-epimerase (EC 5.1.3.4), encoded by KMAKEL_07625 or KMAKEL_12100 or KMAKEL_21420.

L-ascorbate degradation II (bacterial, aerobic)
- L-ribulose-5-phosphate ⇌ L-Xylulose 5-phosphate in the cytosol. L-ribulose-5-phosphate 3-epimerase (EC 5.1.3.22), encoded by KMAKEL_12075.
- L-ribulose-5-phosphate ⇌ D-Xylulose5-phosphate in the cytosol. L-ribulose-5-phosphate 4-epimerase (EC 5.1.3.4), encoded by KMAKEL_07625 or KMAKEL_12100 or KMAKEL_21420.

L-carnitine biosynthesis
- H2O + NAD + 4-Trimethylammoniobutanal ⇌ 2 H+ + NADH + gamma-butyrobetaine in the cytosol. 4-Trimethylammoniobutanal:NAD+ 1-oxidoreductase (EC 1.2.1.3, 1.1.1.70), encoded by KMAKEL_18435.

L-proline degradation I
- L-Glutamate5-semialdehyde → H2O + H+ + 1-Pyrroline-5-carboxylate in the cytosol. L-glutamate 5-semialdehyde dehydratase (spontaneous), no gene assigned.
- L-Proline + Ubiquinone-8 → H+ + 1-Pyrroline-5-carboxylate + Ubiquinol-8 in the cytosol. proline oxidase (EC 1.5.1.2), encoded by KMAKEL_04860.

ethylene biosynthesis II (microbes)
- L-Glutamate5-semialdehyde → H2O + H+ + 1-Pyrroline-5-carboxylate in the cytosol. L-glutamate 5-semialdehyde dehydratase (spontaneous), no gene assigned.

indolmycin biosynthesis
- L-Glutamate5-semialdehyde → H2O + H+ + 1-Pyrroline-5-carboxylate in the cytosol. L-glutamate 5-semialdehyde dehydratase (spontaneous), no gene assigned.

phytate degradation I
- H2O + Phytate → Phosphate + H+ + Inositol 1,2,3,5,6-pentakisphosphate in the cytosol. myo-inositol-hexakisphosphate 4-phosphohydrolase (EC 3.1.3.62, 3.1.3.26), encoded by KMAKEL_11795.
- H2O + Phytate → Phosphate + 6 H+ + (1R,2R,3S,4R,5S,6S)-6-hydroxycyclohexane-1,2,3,4,5-pentayl pentakis(phosphate) in the cytosol. myo-inositol-hexakisphosphate 4-phosphohydrolase (EC 3.1.3.62, 3.1.3.26), encoded by KMAKEL_11795.

phytate degradation II
- H2O + Phytate → Phosphate + H+ + Inositol 1,2,3,5,6-pentakisphosphate in the cytosol. myo-inositol-hexakisphosphate 4-phosphohydrolase (EC 3.1.3.62, 3.1.3.26), encoded by KMAKEL_11795.

D-myo-inositol (1,3,4)-trisphosphate biosynthesis
- H2O + Phytate → Phosphate + H+ + Inositol 1,2,3,5,6-pentakisphosphate in the cytosol. myo-inositol-hexakisphosphate 4-phosphohydrolase (EC 3.1.3.62, 3.1.3.26), encoded by KMAKEL_11795.

nylon-6 oligomer degradation
- H2O + 1,8-Diazacyclotetradecane-2,9-dione ⇌ N-(6-Aminohexanoyl)-6-aminohexanoate in the cytosol. 1,8-Diazacyclotetradecane-2,9-dione lactamhydrolase (EC 3.5.2.12), encoded by KMAKEL_01105.

hydroxymethylpyrimidine salvage
- ATP + Toxopyrimidine → H+ + ADP + 4-Amino-5-phosphomethyl-2-methylpyrimidine in the cytosol. ATP:4-amino-5-hydroxymethyl-2-methylpyrimidine 5-phosphotransferase (EC 2.7.1.49), encoded by KMAKEL_04665 or KMAKEL_20040.
- H+ + ATP + 4-Amino-5-phosphomethyl-2-methylpyrimidine ⇌ ADP + 4-Amino-2-methyl-5-diphosphomethylpyrimidine in the cytosol. ATP:4-amino-2-methyl-5-phosphomethylpyrimidine phosphotransferase (EC 2.7.4.7), encoded by KMAKEL_04665 or KMAKEL_20040.

6-hydroxymethyl-dihydropterin diphosphate biosynthesis V (Pyrococcus)
- ATP + 6-hydroxymethyl dihydropterin → H+ + AMP + 2-Amino-4-hydroxy-6-hydroxymethyl-7-8-dihydropteridinediphosphate in the cytosol. ATP:2-amino-4-hydroxy-6-hydroxymethyl-7,8-dihydropteridine 6'-pyrophosphotransferase (EC 2.7.6.3), encoded by KMAKEL_00875.
- ATP + 2-amino-6-[1-hydroxyethyl]-7-methyl-7,8-dihydropterin → 2 H+ + AMP + [1-(2-amino-7-methyl-4-oxo-7,8-dihydro-3H-pteridin-6-yl)]ethyl diphosphate in the cytosol. 2-amino-4-hydroxy-6-hydroxymethyldihydropteridine diphosphokinase (EC 2.7.6.3), encoded by KMAKEL_00875.

chondroitin sulfate degradation I (bacterial)
- H2O + 4-Deoxy-beta-D-gluc-4-enuronosyl-(1,3)-N-acetyl-D-galactosamine 6-sulfate → H+ + Sulfate + 4-Deoxy-beta-D-gluc-4-enuronosyl-(1,3)-N-acetyl-D-galactosamine in the cytosol. 4-Deoxy-beta-D-gluc-4-enuronosyl-(1,3)-N-acetyl-D-galactosamine-6-sulfate 6-sulfohydrolase (EC 3.1.6.10), encoded by KMAKEL_08895.

morphine biosynthesis
- NAD + Morphine ⇌ H+ + NADH + Morphinone in the cytosol. morphine:NAD+ 6-oxidoreductase (EC 1.1.1.218), encoded by KMAKEL_16290.
- NADP + Morphine ⇌ H+ + NADPH + Morphinone in the cytosol. morphine:NAD(P)+ 6-oxidoreductase (EC 1.1.1.218), encoded by KMAKEL_16290.

L-selenocysteine biosynthesis I (bacteria)
- H2O + ATP + Selenide ⇌ Phosphate + 2 H+ + AMP + Selenophosphate in the cytosol. ATP:selenide, water phosphotransferase (EC 2.7.9.3), encoded by KMAKEL_01310.
- ATP + L-Serine + tRNA(Ser) ⇌ PPi + 2 H+ + AMP + L-Seryl-tRNA(Ser) in the cytosol. L-Serine:tRNA(Ser) ligase (AMP-forming) (EC 6.1.1.11), encoded by KMAKEL_08095.

L-selenocysteine biosynthesis II (archaea and eukaryotes)
- H2O + ATP + Selenide ⇌ Phosphate + 2 H+ + AMP + Selenophosphate in the cytosol. ATP:selenide, water phosphotransferase (EC 2.7.9.3), encoded by KMAKEL_01310.
- ATP + L-Serine + tRNA(Ser) ⇌ PPi + 2 H+ + AMP + L-Seryl-tRNA(Ser) in the cytosol. L-Serine:tRNA(Ser) ligase (AMP-forming) (EC 6.1.1.11), encoded by KMAKEL_08095.

4-nitrotoluene degradation II
- H2O + H+ + o-Aminomuconate → NH3 + 4-Oxalocrotonate in the cytosol. 2-aminomuconate aminohydrolase (EC 3.5.99.5), encoded by KMAKEL_01105.

2-amino-3-carboxymuconate semialdehyde degradation to glutaryl-CoA
- H2O + H+ + o-Aminomuconate → NH3 + 4-Oxalocrotonate in the cytosol. 2-aminomuconate aminohydrolase (EC 3.5.99.5), encoded by KMAKEL_01105.

2-amino-3-carboxymuconate semialdehyde degradation to 2-hydroxypentadienoate
- H2O + H+ + o-Aminomuconate → NH3 + 4-Oxalocrotonate in the cytosol. 2-aminomuconate aminohydrolase (EC 3.5.99.5), encoded by KMAKEL_01105.

2-aminophenol degradation
- H2O + H+ + o-Aminomuconate → NH3 + 4-Oxalocrotonate in the cytosol. 2-aminomuconate aminohydrolase (EC 3.5.99.5), encoded by KMAKEL_01105.

L-rhamnose degradation III
- NAD + L-Rhamnofuranose ⇌ H+ + NADH + L-Rhamno-1,4-lactone in the cytosol. L-Rhamnofuranose:NAD+ 1-oxidoreductase (EC 1.1.1.173), encoded by KMAKEL_15475.
- NAD + L-Fucose ⇌ H+ + NADH + L-Fucono-1,5-lactone in the cytosol. L-fucose:NAD+ 1-oxidoreductase (EC 1.1.1.173), encoded by KMAKEL_15475.

anthranilate degradation II (aerobic)
- 2 H+ + O2 + 2 NADH + Anthranilyl-CoA → H2O + 2 NAD + 2-Amino-5-oxo-cyclohex-1-enecarboxy-CoA in the cytosol. anthranilyl-CoA,NADH:oxygen oxidoreductase (de-aromatizing) (EC 1.14.13.40), encoded by KMAKEL_21550.
- 2 H+ + O2 + 2 NADPH + Anthranilyl-CoA → H2O + 2 NADP + 2-Amino-5-oxo-cyclohex-1-enecarboxy-CoA in the cytosol. anthranilyl-CoA,NADH:oxygen oxidoreductase (de-aromatizing) (EC 1.14.13.40), encoded by KMAKEL_21550.

mimosine biosynthesis
- O-Acetyl-L-serine + 3,4-Dihydroxypyridine ⇌ 2 H+ + Acetate + 3-(3,4-Dihydroxypyridin-1-yl)-L-alanine in the cytosol. O3-Acetyl-L-serine acetate-lyase (adding 3,4-dihydroxypyridin-1-yl) (EC 2.5.1.52), encoded by KMAKEL_12665.

L-arginine degradation II (AST pathway)
- 2-Oxoglutarate + N2-Succinyl-L-ornithine ⇌ L-Glutamate + N-Succinyl-L-glutamate 5-semialdehyde in the cytosol. N2-succinyl-L-ornithine:2-oxoglutarate 5-aminotransferase (EC 2.6.1.81), encoded by KMAKEL_05580.

2FLHYD
- H2O + Methyl-2-alpha-L-fucopyranosyl-beta-D-galactoside → L-Fucose + Methyl beta-D-galactoside in the cytosol. 2-alpha-L-FUcopyranosyl-beta-D-galactoside fucohydrolase (EC 3.2.1.63), encoded by KMAKEL_13865.
- H2O + 2-Fucosyllactose-c0 → LACT + L-Fucose in the cytosol. 1,2-alpha-L-fucosidase (HMO) (EC 3.2.1.63), encoded by KMAKEL_13865.

coenzyme B/coenzyme M regeneration I (methanophenazine-dependent)
- H+ + CoM-S-S-CoB + Dihydromethanophenazine → CoM + HTP + Methanophenazine in the cytosol. Coenzyme B:coenzyme M:methanophenazine oxidoreductase (EC 1.8.98.1), encoded by KMAKEL_20545 and KMAKEL_20555.
- 3 H+ [cytosol] + CoM-S-S-CoB [cytosol] + Dihydromethanophenazine [cytosol] ⇌ CoM [cytosol] + HTP [cytosol] + Methanophenazine [cytosol] + 2 H+ [extracellular space]. Coenzyme B:coenzyme M:methanophenazine oxidoreductase (chemiosmosis) (EC 1.8.98.1), encoded by KMAKEL_20545 and KMAKEL_20555.

isopenicillin N biosynthesis
- H2O + 3 ATP + L-Cysteine + L-Valine + L-2-Aminoadipate → 3 PPi + 6 H+ + 3 AMP + ACV in the cytosol. L-2-aminohexanedioate:L-cysteine:L-valine ligase (AMP-forming, valine-inverting) (EC 6.3.2.26), encoded by KMAKEL_20850.

clavulanate biosynthesis
- L-Arginine + Glyceraldehyde3-phosphate → Phosphate + H+ + L-N2-(2-Carboxyethyl)arginine in the cytosol. rxn03762 (EC 2.5.1.66), encoded by KMAKEL_13665 or KMAKEL_18095.

4-aminobenzoate biosynthesis II
- ADC → H+ + Pyruvate + ABEE in the cytosol. 4-amino-4-deoxychorismate pyruvate-lyase (EC 4.1.3.38), encoded by KMAKEL_14850.

toluene degradation to benzoyl-CoA (anaerobic)
- Fumarate + Toluol → Benzylsuccinate in the cytosol. Benzylsuccinate fumarate-lyase (EC 4.1.99.11), encoded by KMAKEL_02475.

taurine degradation I
- Pyruvate + Taurine ⇌ L-Alanine + Sulfoacetaldehyde in the cytosol. taurine:pyruvate aminotransferase (EC 2.6.1.77), encoded by KMAKEL_05580.

vanillin and vanillate degradation I
- H2O + NAD + Vanillin → 2 H+ + NADH + Vanillate in the cytosol. vanillin:NAD oxidoreductase (EC 1.2.1.67), encoded by KMAKEL_18435.
- H2O + NAD + Protocatechualdehyde ⇌ H+ + NADH + Protocatechuate in the cytosol. Vanillin: NAD oxidoreductase (34dhbald) (EC 1.2.1.67), encoded by KMAKEL_18435.

vanillin and vanillate degradation II
- H2O + NAD + Vanillin → 2 H+ + NADH + Vanillate in the cytosol. vanillin:NAD oxidoreductase (EC 1.2.1.67), encoded by KMAKEL_18435.
- H2O + NAD + Protocatechualdehyde ⇌ H+ + NADH + Protocatechuate in the cytosol. Vanillin: NAD oxidoreductase (34dhbald) (EC 1.2.1.67), encoded by KMAKEL_18435.

pinoresinol degradation
- H2O + NAD + Vanillin → 2 H+ + NADH + Vanillate in the cytosol. vanillin:NAD oxidoreductase (EC 1.2.1.67), encoded by KMAKEL_18435.
- H2O + NAD + Protocatechualdehyde ⇌ H+ + NADH + Protocatechuate in the cytosol. Vanillin: NAD oxidoreductase (34dhbald) (EC 1.2.1.67), encoded by KMAKEL_18435.

(4S)-carveol and (4S)-dihydrocarveol degradation
- NAD + (+)-trans-Carveol ⇌ H+ + NADH + Carvol in the cytosol. (+)-trans-carveol: NAD+ oxidoreductase (EC 1.1.1.275), encoded by KMAKEL_15475.

(4S)-carvone biosynthesis
- NAD + (+)-trans-Carveol ⇌ H+ + NADH + Carvol in the cytosol. (+)-trans-carveol: NAD+ oxidoreductase (EC 1.1.1.275), encoded by KMAKEL_15475.

aminopropanol phosphate biosynthesis I
- H+ + L-Threonine phosphate → CO2 + (R)-1-Aminopropan-2-yl phosphate in the cytosol. L-threonine-O-3-phosphate carboxy-lyase (EC 4.1.1.81), encoded by KMAKEL_00525 or KMAKEL_00710.

pyoverdine I biosynthesis
- L-Glutamate + L-Aspartate4-semialdehyde ⇌ 2-Oxoglutarate + L-2,4-Diaminobutyrate in the cytosol. L-2,4-diaminobutyrate:2-oxoglutarate 4-aminotransferase (EC 2.6.1.76), encoded by KMAKEL_05580.

rhizobactin 1021 biosynthesis
- L-Glutamate + L-Aspartate4-semialdehyde ⇌ 2-Oxoglutarate + L-2,4-Diaminobutyrate in the cytosol. L-2,4-diaminobutyrate:2-oxoglutarate 4-aminotransferase (EC 2.6.1.76), encoded by KMAKEL_05580.

ectoine degradation
- L-Glutamate + L-Aspartate4-semialdehyde ⇌ 2-Oxoglutarate + L-2,4-Diaminobutyrate in the cytosol. L-2,4-diaminobutyrate:2-oxoglutarate 4-aminotransferase (EC 2.6.1.76), encoded by KMAKEL_05580.

baumannoferrin biosynthesis
- L-Glutamate + L-Aspartate4-semialdehyde ⇌ 2-Oxoglutarate + L-2,4-Diaminobutyrate in the cytosol. L-2,4-diaminobutyrate:2-oxoglutarate 4-aminotransferase (EC 2.6.1.76), encoded by KMAKEL_05580.

formaldehyde oxidation II (glutathione-dependent)
- NAD + S-(Hydroxymethyl)glutathione → H+ + NADH + S-Formylglutathione in the cytosol. S-(hydroxymethyl)glutathione dehydrogenase (EC 1.1.1.284), encoded by KMAKEL_16085.
- NADP + S-(Hydroxymethyl)glutathione → H+ + NADPH + S-Formylglutathione in the cytosol. S-(hydroxymethyl)glutathione:NADP+ oxidoreductase (EC 1.1.1.284), encoded by KMAKEL_16085.

protein S-nitrosylation and denitrosylation
- NAD + S-(Hydroxymethyl)glutathione → H+ + NADH + S-Formylglutathione in the cytosol. S-(hydroxymethyl)glutathione dehydrogenase (EC 1.1.1.284), encoded by KMAKEL_16085.
- NADP + S-(Hydroxymethyl)glutathione → H+ + NADPH + S-Formylglutathione in the cytosol. S-(hydroxymethyl)glutathione:NADP+ oxidoreductase (EC 1.1.1.284), encoded by KMAKEL_16085.

coenzyme M biosynthesis I
- NAD + (2R)-3-Sulfolactate ⇌ H+ + NADH + 3-Sulfopyruvate in the cytosol. (R)-2-hydroxyacid:NAD+ oxidoreductase (EC 1.1.1.337), encoded by KMAKEL_08630.

vitamin E biosynthesis (tocopherols)
- S-Adenosyl-L-methionine + gamma-Tocopherol → H+ + S-Adenosyl-homocysteine + Vitamin E in the cytosol. S-adenosyl-L-methionine:gamma-tocopherol 5-O-methyltransferase (EC 2.1.1.95), encoded by KMAKEL_11230.
- S-Adenosyl-L-methionine + delta-Tocopherol → H+ + S-Adenosyl-homocysteine + beta-Tocopherol in the cytosol. S-adenosyl-L-methionine:delta-tocopherol 5-O-methyltransferase (EC 2.1.1.95), encoded by KMAKEL_11230.

vitamin E biosynthesis (tocotrienols)
- S-Adenosyl-L-methionine + gamma-Tocopherol → H+ + S-Adenosyl-homocysteine + Vitamin E in the cytosol. S-adenosyl-L-methionine:gamma-tocopherol 5-O-methyltransferase (EC 2.1.1.95), encoded by KMAKEL_11230.
- S-Adenosyl-L-methionine + delta-Tocopherol → H+ + S-Adenosyl-homocysteine + beta-Tocopherol in the cytosol. S-adenosyl-L-methionine:delta-tocopherol 5-O-methyltransferase (EC 2.1.1.95), encoded by KMAKEL_11230.

putrescine degradation II
- ATP + L-Glutamate + Putrescine → Phosphate + H+ + ADP + gamma-L-Glutamylputrescine in the cytosol. glutamate putrescine ligase (EC 6.3.1.11), encoded by KMAKEL_01125.

candicidin biosynthesis
- Acetyl-CoA + carboxybiotin → Malonyl-CoA + BIOT in the cytosol. Acetyl-CoA carbon-dioxide ligase (EC 2.1.3.15), encoded by KMAKEL_15500 or KMAKEL_19625.
- Acetyl-CoA + Carboxybiotin-carboxyl-carrier protein → Malonyl-CoA + Holo-[carboxylase] in the cytosol. Acetyl-CoA:carbon-dioxide ligase (ADP-forming) (EC 2.1.3.15), encoded by KMAKEL_15500 or KMAKEL_19625.

mycobactin biosynthesis
- Malonyl-CoA + ACP → CoA + Malonyl-acyl-carrierprotein- in the cytosol. Malonyl-CoA:[acyl-carrier-protein] S-malonyltransferase (EC 2.3.1.39), encoded by KMAKEL_19540 or KMAKEL_20850.

fatty acid biosynthesis (plant mitochondria)
- Malonyl-CoA + ACP → CoA + Malonyl-acyl-carrierprotein- in the cytosol. Malonyl-CoA:[acyl-carrier-protein] S-malonyltransferase (EC 2.3.1.39), encoded by KMAKEL_19540 or KMAKEL_20850.

mupirocin biosynthesis
- Malonyl-CoA + ACP → CoA + Malonyl-acyl-carrierprotein- in the cytosol. Malonyl-CoA:[acyl-carrier-protein] S-malonyltransferase (EC 2.3.1.39), encoded by KMAKEL_19540 or KMAKEL_20850.

bryostatin biosynthesis
- Malonyl-CoA + ACP → CoA + Malonyl-acyl-carrierprotein- in the cytosol. Malonyl-CoA:[acyl-carrier-protein] S-malonyltransferase (EC 2.3.1.39), encoded by KMAKEL_19540 or KMAKEL_20850.

pederin biosynthesis
- Malonyl-CoA + ACP → CoA + Malonyl-acyl-carrierprotein- in the cytosol. Malonyl-CoA:[acyl-carrier-protein] S-malonyltransferase (EC 2.3.1.39), encoded by KMAKEL_19540 or KMAKEL_20850.

PWY-8438
- Malonyl-CoA + ACP → CoA + Malonyl-acyl-carrierprotein- in the cytosol. Malonyl-CoA:[acyl-carrier-protein] S-malonyltransferase (EC 2.3.1.39), encoded by KMAKEL_19540 or KMAKEL_20850.

L-glutamate biosynthesis V
- 2 H+ + 2-Oxoglutarate + L-Glutamine + 2 Reducedferredoxin → 2 L-Glutamate + 2 Oxidizedferredoxin in the cytosol. L-Glutamate:ferredoxin oxidoreductase (transaminating) (EC 1.4.7.1), encoded by KMAKEL_01170.

hydrogen oxidation II (aerobic, NAD)
- NAD + H2 ⇌ H+ + NADH in the cytosol. Hydrogen:NAD+ oxidoreductase (EC 1.12.1.2), encoded by KMAKEL_05455 or KMAKEL_20490.

hydrogen production II
- NAD + H2 ⇌ H+ + NADH in the cytosol. Hydrogen:NAD+ oxidoreductase (EC 1.12.1.2), encoded by KMAKEL_05455 or KMAKEL_20490.

PYR-ACCOA-FROX
- H+ + CO2 + Acetyl-CoA + 2 Reducedferredoxin ⇌ Pyruvate + CoA + 2 Oxidizedferredoxin in the cytosol. pyruvate ferredoxin oxidoreductase (EC 1.2.7.1, 1.2.7.2), no gene assigned.

2-oxobutanoate degradation II
- CoA + 2-Oxobutyrate + 2 Oxidizedferredoxin → H+ + CO2 + Propionyl-CoA + 2 Reducedferredoxin in the cytosol. 2-oxobutanoate:ferredoxin 2-oxidoreductase (CoA-propionylating) (EC 1.2.7.1, 1.2.7.2), encoded by KMAKEL_18900.

protein citrullination
- H2O + L-Arginyl-protein ⇌ NH3 + Protein L-citrulline in the cytosol. Protein arginine iminohydrolase (EC 3.5.3.15), encoded by KMAKEL_05930.

starch degradation IV
- H2O + Cyclomaltodextrin ⇌ Maltodextrin in the cytosol. Cyclomaltodextrin dextrin-hydrolase (decyclizing) (EC 3.2.1.54, 3.2.1.12, 3.2.1.13), encoded by KMAKEL_03420 or KMAKEL_11620.

mucin core 3 and core 4 O-glycosylation
- UDP-N-acetylglucosamine + N-Acetyl-D-galactosaminyl-R ⇌ UDP + N-Acetyl-beta-D-glucosaminyl-1,3-N-acetyl-D-galactosaminyl-R in the cytosol. UDP-N-acetyl-D-glucosamine:O-glycosyl-glycoprotein (N-acetyl-D-glucosamine to N-acetyl-D-galactosaminyl-R) beta-1,3-N-acetyl-D-glucosaminyltransferase (EC 2.4.1.147), encoded by KMAKEL_05495.

queuosine biosynthesis
- Base Q + tRNA guanine ⇌ H+ + Guanine + tRNA queuine in the cytosol. tRNA-guanine:queuine tRNA-ribosyltransferase (EC 2.4.2.29), encoded by KMAKEL_18075.

queuosine biosynthesis III (queuosine salvage)
- Base Q + tRNA guanine ⇌ H+ + Guanine + tRNA queuine in the cytosol. tRNA-guanine:queuine tRNA-ribosyltransferase (EC 2.4.2.29), encoded by KMAKEL_18075.

L-cysteine biosynthesis II (tRNA-dependent)
- H2O + N-Substituted aminoacyl-tRNA ⇌ H+ + tRNA + N-Substituted amino acid in the cytosol. Aminoacyl-tRNA aminoacylhydrolase (EC 3.1.1.29), encoded by KMAKEL_07270.

cholesterol biosynthesis (plants, early side-chain reductase)
- 3 H+ + 3 O2 + 3 NADPH + Methostenol → 4 H2O + CO2 + 3 NADP + Lathosterol in the cytosol. rxn06655 (EC 1.1.1.170), encoded by KMAKEL_20850.

sterol biosynthesis (methylotrophs)
- 3 H+ + 3 O2 + 3 NADPH + Methostenol → 4 H2O + CO2 + 3 NADP + Lathosterol in the cytosol. rxn06655 (EC 1.1.1.170), encoded by KMAKEL_20850.

cholesterol biosynthesis (algae, late side-chain reductase)
- 3 H+ + 3 O2 + 3 NADPH + Methostenol → 4 H2O + CO2 + 3 NADP + Lathosterol in the cytosol. rxn06655 (EC 1.1.1.170), encoded by KMAKEL_20850.

phospholipid remodeling (phosphatidylcholine, yeast)
- 1,2-Diacyl-sn-glycerol + Phospholipid ⇌ Triglyceride + Lysophospholipid in the cytosol. Phospholipid:1,2-diacyl-sn-glycerol O-acyltransferase (EC 2.3.1.158), encoded by KMAKEL_03680 or KMAKEL_08300.

diacylglycerol and triacylglycerol biosynthesis
- 1,2-Diacyl-sn-glycerol + Phospholipid ⇌ Triglyceride + Lysophospholipid in the cytosol. Phospholipid:1,2-diacyl-sn-glycerol O-acyltransferase (EC 2.3.1.158), encoded by KMAKEL_03680 or KMAKEL_08300.

hydrogen production VI
- H+ + Acetyl-CoA + H4MPT → CoA + CO + 5-Methyl-H4MPT in the cytosol. carbon monoxide dehydrogenase/acetyl-CoA synthase (CODH/ACS) (EC 2.3.1.169), encoded by KMAKEL_16310 or KMAKEL_16320 or KMAKEL_16325.
- H2O + 2 Oxidizedferredoxin + CO ⇌ 3 H+ + CO2 + 2 Reducedferredoxin in the cytosol. carbon-monoxide,water:ferredoxin oxidoreductase (EC 1.2.7.4), encoded by KMAKEL_16310.

lovastatin biosynthesis
- 18 H+ + 11 NADPH + S-Adenosyl-L-methionine + Acetyl-CoA + 8 Malonyl-CoA → 6 H2O + 8 CO2 + 11 NADP + S-Adenosyl-homocysteine + 9 CoA + Dihydromonacolin L in the cytosol. acyl-CoA:malonyl-CoA C-acyltransferase (decarboxylating, oxoacyl- and enoyl-reducing, thioester-hydrolysing) (EC 2.3.1.161), encoded by KMAKEL_20850.

polymyxin resistance
- L-Glutamate + UDP-L-Ara4O ⇌ 2-Oxoglutarate + UDP-L-Ara4N in the cytosol. rxn07474 (EC 2.6.1.92, 2.6.1.87), encoded by KMAKEL_05225.
- H+ + Undecaprenylphosphate + UDP-L-Ara4FN ⇌ UDP + Undecaprenyl phosphate alpha-L-Ara4FN in the cytosol. UDP-4-deoxy-4-formamido-L-arabinose:undecaprenyl-phosphate 4-deoxy-4-formamido-L-arabinosyltransferase (EC 2.4.2.53, 2.7.8.30), encoded by KMAKEL_05240.

L-ascorbate biosynthesis I (L-galactose pathway)
- NAD + L-Galactose ⇌ H+ + NADH + L-Galactono-1,4-lactone in the cytosol. L-galactose:NAD+ 1-oxidoreductase (EC 1.1.1.316), encoded by KMAKEL_13635 or KMAKEL_21570.

glycogen biosynthesis II (from UDP-D-Glucose)
- branching glycogen → Glycogen in the cytosol. 1,4-alpha-glucan branching enzyme (glycogen -> bglycogen) (EC 2.4.1.18), encoded by KMAKEL_07295 or KMAKEL_18125.
- Amylose ⇌ Glycogen in the cytosol. 1,4-alpha-glucan branching enzyme (EC 2.4.1.18), encoded by KMAKEL_07295 or KMAKEL_18125.

D-galactarate degradation I
- ATP + Glycerate → H+ + ADP + 2-Phospho-D-glycerate in the cytosol. ATP:(R)-glycerate 2-phosphotransferase (EC 2.7.1.31), encoded by KMAKEL_10725.

D-glucarate degradation I
- ATP + Glycerate → H+ + ADP + 2-Phospho-D-glycerate in the cytosol. ATP:(R)-glycerate 2-phosphotransferase (EC 2.7.1.31), encoded by KMAKEL_10725.

2-O-alpha-mannosyl-D-glycerate degradation
- ATP + Glycerate → H+ + ADP + 2-Phospho-D-glycerate in the cytosol. ATP:(R)-glycerate 2-phosphotransferase (EC 2.7.1.31), encoded by KMAKEL_10725.

2-deoxy-D-ribose degradation II
- ATP + Glycerate → H+ + ADP + 2-Phospho-D-glycerate in the cytosol. ATP:(R)-glycerate 2-phosphotransferase (EC 2.7.1.31), encoded by KMAKEL_10725.

pyruvate to cytochrome bo oxidase electron transfer
- H2O + Pyruvate + Ubiquinone-8 → CO2 + Acetate + Ubiquinol-8 in the cytosol. pyruvic (cytochrome b1) dehydrogenase (EC 1.2.5.1, 1.2.2.2), encoded by KMAKEL_08775 or KMAKEL_13665 or KMAKEL_18095.

pyruvate to cytochrome bd oxidase electron transfer
- H2O + Pyruvate + Ubiquinone-8 → CO2 + Acetate + Ubiquinol-8 in the cytosol. pyruvic (cytochrome b1) dehydrogenase (EC 1.2.5.1, 1.2.2.2), encoded by KMAKEL_08775 or KMAKEL_13665 or KMAKEL_18095.

L-malate degradation I
- H+ + L-Malate → CO2 + L-Lactate in the cytosol. malolactic enzyme (EC 4.1.1.101), encoded by KMAKEL_03275.

proline to cytochrome bo oxidase electron transfer
- L-Proline + Ubiquinone-8 → H+ + 1-Pyrroline-5-carboxylate + Ubiquinol-8 in the cytosol. proline oxidase (EC 1.5.1.2), encoded by KMAKEL_04860.

(5R)-carbapenem carboxylate biosynthesis
- L-Proline + Ubiquinone-8 → H+ + 1-Pyrroline-5-carboxylate + Ubiquinol-8 in the cytosol. proline oxidase (EC 1.5.1.2), encoded by KMAKEL_04860.

D-galacturonate degradation I
- (2R)-2-hydroxy-4-oxopentanedioate ⇌ Pyruvate + Glyoxalate in the cytosol. D-4-Hydroxy-2-oxoglutarate glyoxylate-lyase (EC 4.1.1.112, 4.1.1.3, 7.2.4.2), encoded by KMAKEL_21525 and KMAKEL_21530.

trans-4-hydroxy-L-proline degradation I
- 2-Oxoglutarate + (2S,4R)-2-amino-4-hydroxypentanedioate ⇌ L-Glutamate + (2R)-2-hydroxy-4-oxopentanedioate in the cytosol. L-erythro-4-Hydroxyglutamate:2-oxoglutarate aminotransferase (EC 2.6.1.1), encoded by KMAKEL_08250.
- (2R)-2-hydroxy-4-oxopentanedioate ⇌ Pyruvate + Glyoxalate in the cytosol. D-4-Hydroxy-2-oxoglutarate glyoxylate-lyase (EC 4.1.1.112, 4.1.1.3, 7.2.4.2), encoded by KMAKEL_21525 and KMAKEL_21530.

D-glucosaminate degradation
- (2R)-2-hydroxy-4-oxopentanedioate ⇌ Pyruvate + Glyoxalate in the cytosol. D-4-Hydroxy-2-oxoglutarate glyoxylate-lyase (EC 4.1.1.112, 4.1.1.3, 7.2.4.2), encoded by KMAKEL_21525 and KMAKEL_21530.

conversion of succinate to propanoate
- H+ + L-methylmalonyl-CoA → CO2 + Propionyl-CoA in the cytosol. methylmalonyl-CoA carboxy-lyase (EC 4.1.1.9), encoded by (KMAKEL_15480 or KMAKEL_19550 or KMAKEL_19555 or KMAKEL_21545) and KMAKEL_21530.

CDP-archaeol biosynthesis
- NAD + DL-Glyceryl 1-phosphate ⇌ 2 H+ + NADH + Glycerone-phosphate in the cytosol. sn-Glycerol-1-phosphate:NAD 2-oxidoreductase (EC 1.1.1.261), encoded by KMAKEL_02165.
- NADP + DL-Glyceryl 1-phosphate ⇌ 2 H+ + NADPH + Glycerone-phosphate in the cytosol. sn-Glycerol-1-phosphate:NADP 2-oxidoreductase (EC 1.1.1.261), encoded by KMAKEL_02165.

C25,25 CDP-archaeol biosynthesis
- NAD + DL-Glyceryl 1-phosphate ⇌ 2 H+ + NADH + Glycerone-phosphate in the cytosol. sn-Glycerol-1-phosphate:NAD 2-oxidoreductase (EC 1.1.1.261), encoded by KMAKEL_02165.
- NADP + DL-Glyceryl 1-phosphate ⇌ 2 H+ + NADPH + Glycerone-phosphate in the cytosol. sn-Glycerol-1-phosphate:NADP 2-oxidoreductase (EC 1.1.1.261), encoded by KMAKEL_02165.

uracil degradation III
- H+ + NADPH + 3-Oxopropanoate → NADP + Hydracrylic acid in the cytosol. 3-hydroxypropionate:NADP+ oxidoreductase (EC 1.1.1.298), encoded by KMAKEL_02405 or KMAKEL_13690 or KMAKEL_18440.

PWY-8120
- H+ + NADPH + 3-Oxopropanoate → NADP + Hydracrylic acid in the cytosol. 3-hydroxypropionate:NADP+ oxidoreductase (EC 1.1.1.298), encoded by KMAKEL_02405 or KMAKEL_13690 or KMAKEL_18440.

phosphopantothenate biosynthesis III (archaebacteria)
- ATP + beta-Alanine + (2R)-2-hydroxy-3,3-dimethyl-4-(phosphonatooxy)butanoate → PPi + 2 H+ + AMP + 4-phosphopantothenate in the cytosol. (R)-4-phosphopantoate:beta-alanine ligase (AMP-forming) (EC 6.3.2.36), encoded by KMAKEL_20945.

hydrogen production I
- 3 H+ + NADH + 2 Reducedferredoxin → NAD + 2 Oxidizedferredoxin + 2 H2 in the cytosol. electron bifurcating hydrogenase (NAD, ferredoxin) (EC 1.12.1.4), encoded by (KMAKEL_05455 or KMAKEL_20490) and KMAKEL_20485.

tRNA splicing I
- H2O + ADP ribose 1''-phosphate → Phosphate + ADPribose in the cytosol. ADP-ribose 1''-phosphate phosphohydrolase (EC 3.1.3.84), encoded by KMAKEL_19790.

L-alanine biosynthesis III
- L-Cysteine + a [ThiI sulfur-carrier protein]-L-cysteine → L-Alanine + a ThiI persulfide in the cytosol. RXN-9787 (EC 2.8.1.7), encoded by KMAKEL_15060 or KMAKEL_15680.
- 2 Reducedferredoxin + a ThiI persulfide + Adenylated-ThiS-Proteins → AMP + 2 Oxidizedferredoxin + a [ThiI sulfur-carrier protein]-L-cysteine + C-terminal Gly-NH-CH(2)-C(O)SH residue in the cytosol. RXN-9788 (EC 2.8.1.7), encoded by KMAKEL_15060 or KMAKEL_15680.

molybdopterin biosynthesis
- L-Cysteine + a [ThiI sulfur-carrier protein]-L-cysteine → L-Alanine + a ThiI persulfide in the cytosol. RXN-9787 (EC 2.8.1.7), encoded by KMAKEL_15060 or KMAKEL_15680.
- 2 Reducedferredoxin + a ThiI persulfide + Adenylated-ThiS-Proteins → AMP + 2 Oxidizedferredoxin + a [ThiI sulfur-carrier protein]-L-cysteine + C-terminal Gly-NH-CH(2)-C(O)SH residue in the cytosol. RXN-9788 (EC 2.8.1.7), encoded by KMAKEL_15060 or KMAKEL_15680.

[2Fe-2S] iron-sulfur cluster biosynthesis
- L-Cysteine + a [ThiI sulfur-carrier protein]-L-cysteine → L-Alanine + a ThiI persulfide in the cytosol. RXN-9787 (EC 2.8.1.7), encoded by KMAKEL_15060 or KMAKEL_15680.
- 2 Reducedferredoxin + a ThiI persulfide + Adenylated-ThiS-Proteins → AMP + 2 Oxidizedferredoxin + a [ThiI sulfur-carrier protein]-L-cysteine + C-terminal Gly-NH-CH(2)-C(O)SH residue in the cytosol. RXN-9788 (EC 2.8.1.7), encoded by KMAKEL_15060 or KMAKEL_15680.

tRNA-uridine 2-thiolation and selenation (bacteria)
- L-Cysteine + a [ThiI sulfur-carrier protein]-L-cysteine → L-Alanine + a ThiI persulfide in the cytosol. RXN-9787 (EC 2.8.1.7), encoded by KMAKEL_15060 or KMAKEL_15680.
- 2 Reducedferredoxin + a ThiI persulfide + Adenylated-ThiS-Proteins → AMP + 2 Oxidizedferredoxin + a [ThiI sulfur-carrier protein]-L-cysteine + C-terminal Gly-NH-CH(2)-C(O)SH residue in the cytosol. RXN-9788 (EC 2.8.1.7), encoded by KMAKEL_15060 or KMAKEL_15680.

bis(guanylyl molybdopterin) cofactor sulfurylation
- L-Cysteine + a [ThiI sulfur-carrier protein]-L-cysteine → L-Alanine + a ThiI persulfide in the cytosol. RXN-9787 (EC 2.8.1.7), encoded by KMAKEL_15060 or KMAKEL_15680.
- 2 Reducedferredoxin + a ThiI persulfide + Adenylated-ThiS-Proteins → AMP + 2 Oxidizedferredoxin + a [ThiI sulfur-carrier protein]-L-cysteine + C-terminal Gly-NH-CH(2)-C(O)SH residue in the cytosol. RXN-9788 (EC 2.8.1.7), encoded by KMAKEL_15060 or KMAKEL_15680.

cytidylyl molybdenum cofactor sulfurylation
- L-Cysteine + a [ThiI sulfur-carrier protein]-L-cysteine → L-Alanine + a ThiI persulfide in the cytosol. RXN-9787 (EC 2.8.1.7), encoded by KMAKEL_15060 or KMAKEL_15680.
- 2 Reducedferredoxin + a ThiI persulfide + Adenylated-ThiS-Proteins → AMP + 2 Oxidizedferredoxin + a [ThiI sulfur-carrier protein]-L-cysteine + C-terminal Gly-NH-CH(2)-C(O)SH residue in the cytosol. RXN-9788 (EC 2.8.1.7), encoded by KMAKEL_15060 or KMAKEL_15680.

INULIN-DEGRADATION
- H2O [cytosol] + ATP [cytosol] + (2,1-beta-D-fructan) [extracellular space] → Phosphate [cytosol] + H+ [cytosol] + ADP [cytosol] + (2,1-beta-D-fructan) [cytosol]. TRANS-RXNAVI-26732.ce.brachyexp.NYSTOSE_NYSTOSE, encoded by KMAKEL_07520 or KMAKEL_11800.
- 11 H2O + (2,1-beta-D-fructan) → D-Glucose + 11 D-Fructose in the cytosol. inulinase, intracellular (EC 3.2.1.7), encoded by KMAKEL_13930.

choline degradation III
- Choline → Acetaldehyde + (CH3)3N in the cytosol. choline trimethylamine-lyase (acetaldehyde-forming) (EC 4.3.99.4), encoded by KMAKEL_02475.

5,6-dimethylbenzimidazole biosynthesis II (anaerobic)
- NADH + S-Adenosyl-L-methionine + AIR → Phosphate + H+ + NH3 + NAD + Formate + L-Methionine + 5'-Deoxyadenosine + 5-hydroxybenzimidazole in the cytosol. 5-hydroxybenzimidazole synthase (EC 4.1.99.23), encoded by KMAKEL_06865.

PWY-8095
- NADH + S-Adenosyl-L-methionine + AIR → Phosphate + H+ + NH3 + NAD + Formate + L-Methionine + 5'-Deoxyadenosine + 5-hydroxybenzimidazole in the cytosol. 5-hydroxybenzimidazole synthase (EC 4.1.99.23), encoded by KMAKEL_06865.

PWY-8096
- NADH + S-Adenosyl-L-methionine + AIR → Phosphate + H+ + NH3 + NAD + Formate + L-Methionine + 5'-Deoxyadenosine + 5-hydroxybenzimidazole in the cytosol. 5-hydroxybenzimidazole synthase (EC 4.1.99.23), encoded by KMAKEL_06865.

PWY-8097
- NADH + S-Adenosyl-L-methionine + AIR → Phosphate + H+ + NH3 + NAD + Formate + L-Methionine + 5'-Deoxyadenosine + 5-hydroxybenzimidazole in the cytosol. 5-hydroxybenzimidazole synthase (EC 4.1.99.23), encoded by KMAKEL_06865.

coenzyme B/coenzyme M regeneration IV (H2-dependent)
- CoM-S-S-CoB + 2 Oxidizedferredoxin + 2 H2 → H+ + CoM + HTP + 2 Reducedferredoxin in the cytosol. H2:CoB-CoM heterodisulfide,ferredoxin reductase (EC 1.8.98.5), encoded by KMAKEL_20545 and KMAKEL_20555.

coenzyme B/coenzyme M regeneration III (coenzyme F420-dependent)
- CoM-S-S-CoB + 2 Oxidizedferredoxin + 2 Reduced coenzyme F420 → H+ + CoM + HTP + 2 Reducedferredoxin + 2 Coenzyme F420-2-c0 in the cytosol. coenzyme F420:CoB-CoM heterodisulfide,ferredoxin reductase (EC 1.8.98.4), encoded by KMAKEL_20545 and KMAKEL_20555.

coenzyme B/coenzyme M regeneration II (ferredoxin-dependent)
- 3 H+ + CoM-S-S-CoB + 2 Reducedferredoxin → CoM + HTP + 2 Oxidizedferredoxin in the cytosol. ferredoxin:CoB-CoM heterodisulfide reductase (EC 1.8.7.3), encoded by KMAKEL_20545 and KMAKEL_20555.

coenzyme B/coenzyme M regeneration V (formate-dependent)
- H+ + 2 Formate + CoM-S-S-CoB + 2 Oxidizedferredoxin → 2 CO2 + CoM + HTP + 2 Reducedferredoxin in the cytosol. formate:CoB-CoM heterodisulfide,ferredoxin reductase (EC 1.8.98.6), encoded by KMAKEL_20545 and KMAKEL_20555.

sulfoquinovosyl diacylglycerides and sulfoquinovosyl glycerol degradation
- H2O + 1-(6-sulfo-alpha-D-quinovosyl)glycerol → Glycerol + 6-deoxy-6-sulfo-D-glucopyranose in the cytosol. sulfoquinovosidase (EC 3.2.1.199), encoded by KMAKEL_13190.

sulfoquinovose degradation III
- 6-deoxy-6-sulfo-D-glucopyranose ⇌ 6-deoxy-6-sulfo-D-fructofuranose in the cytosol. sulfoquinovose isomerase (EC 5.3.1.31), encoded by KMAKEL_07660.

sulfoquinovose degradation V
- 6-deoxy-6-sulfo-D-glucopyranose ⇌ 6-deoxy-6-sulfo-D-fructofuranose in the cytosol. sulfoquinovose isomerase (EC 5.3.1.31), encoded by KMAKEL_07660.

NADP-RED-FD-NADH
- H+ + NADH + 2 NADP + 2 Reducedferredoxin → NAD + 2 NADPH + 2 Oxidizedferredoxin in the cytosol. Coupled NADP reduction via ferredoxin and NADH (Nfn) (EC 1.6.1.4), encoded by KMAKEL_16195.

NA-TRANSLOCATING-RNF
- H+ [cytosol] + NAD [cytosol] + 2 Na+ [cytosol] + 2 Reducedferredoxin [cytosol] → NADH [cytosol] + 2 Na+ [extracellular space] + 2 Oxidizedferredoxin [cytosol]. Na(+)-translocating ferredoxin:NAD(+) oxidoreductase complex, encoded by (KMAKEL_12395 or KMAKEL_20830) and KMAKEL_20805 and KMAKEL_20810 and KMAKEL_20815 and KMAKEL_20820 and KMAKEL_20825.

(1,4)-beta-D-xylan degradation
- 9 H2O + Xylan-b-1-4-e0 → 10 Xylose in the extracellular space. Extracellular xylooligosaccharide degradation (EC 3.2.1.37), encoded by KMAKEL_00035 or KMAKEL_11110.